Bosea (asaldivar93/cobra): Reactions with no subsystem (part 5 of 5)
Organism: an organism or community that the file does not name
1122 reactions and 2626 genes.

868. _RXN0_5227
   CPD0-1082 + H2O <-> (2S,6R)-2-azaniumyl-6-{[(4R)-4-{[(2S)-2-azaniumylpropanoyl]amino}-4-carboxylatobutanoyl]amino}heptanedioate + D-Alanine  (cytosol)
   Genes: G-55110 or G7147 or G6621

869. _RXN0_5114
   O-Phospho-L-serine + H2O -> L-Serine + Phosphate  (cytosol)
   Genes: AT1G18640 or HS07370 or EG10727 or EG11934 or EG10945

870. _SERINE__TRNA_LIGASE_RXN
   TRNA(Ser) + L-Serine + ATP <-> L-Seryl-tRNA(Ser) + Diphosphate + AMP  (cytosol)
   Genes: G-11404 or EG10947

871. _RXN0_2382
   L-Serine + Indole -> L-Tryptophan + H2O  (cytosol)
   Genes: G-234 or G-2603 or G-2622 or AT5G54810 or AT5G38530 or EG11025

872. _TRYPTOPHAN__TRNA_LIGASE_RXN
   L-Tryptophan + TRNA(Trp) + ATP <-> AMP + Diphosphate + L-Tryptophanyl-tRNA(Trp)  (cytosol)
   Genes: EG11030

873. _RXN_961
   D-Ribulose 1,5-bisphosphate + O2 -> 2-Phosphoglycolate + 3-Phospho-D-glycerate + 2 H+  (cytosol)
   Genes: AT5G38430 or AT1G67090 or AT5G38410 or ATCG00490 or AT5G38420 or G-526 or G-527

874. _GPH_RXN
   2-Phosphoglycolate + H2O -> Glycolate + Phosphate  (cytosol)
   Genes: AT5G47760 or AT5G36790 or AT5G36700 or EG10727 or EG11871

875. _RXN_969
   Glycolate + O2 -> Glyoxylate + Hydrogen peroxide  (cytosol)
   Genes: AT3G14420

876. _PPENTOMUT_RXN
   Alpha-D-Ribose 1-phosphate <-> D-Ribose 5-phosphate  (cytosol)
   Genes: HS09924 or EG10220

877. _PRPPSYN_RXN
   D-Ribose 5-phosphate + ATP <-> H+ + 5-Phospho-alpha-D-ribose 1-diphosphate + AMP  (cytosol)
   Genes: G-157 or HS07410 or HS02317 or HS11931 or EG10774

878. _ATPPHOSPHORIBOSYLTRANS_RXN
   ATP + 5-Phospho-alpha-D-ribose 1-diphosphate -> 1-(5-Phosphoribosyl)-ATP + Diphosphate  (cytosol)
   Genes: G-216 or AT1G58080 or AT1G09795 or EG10449

879. _HISTPRATPHYD_RXN
   1-(5-Phosphoribosyl)-ATP + H2O <-> 1-(5-Phosphoribosyl)-AMP + Diphosphate + H+  (cytosol)
   Genes: G-80664 or G-217 or AT1G31860 or EG10451

880. _HISTCYCLOHYD_RXN
   1-(5-Phosphoribosyl)-AMP + H2O <-> 1-(5-Phosphoribosyl)-5-[(5-phosphoribosylamino)methylideneamino]imidazole-4-carboxamide  (cytosol)
   Genes: G-217 or AT1G31860 or EG10451

881. _PRIBFAICARPISOM_RXN
   1-(5-Phosphoribosyl)-5-[(5-phosphoribosylamino)methylideneamino]imidazole-4-carboxamide <-> 5-[(5-phospho-1-deoxyribulos-1-ylamino)methylideneamino]-1-(5-phosphoribosyl)imidazole-4-carboxamide  (cytosol)
   Genes: G-218 or AT2G36230 or EG10444

882. _OROPRIBTRANS_RXN
   5-Phospho-alpha-D-ribose 1-diphosphate + Orotate <-> Orotidine 5'-phosphate + Diphosphate  (cytosol)
   Genes: AT3G54470 or BSU15560 or YML106W or YMR271C or EG10808

883. _OROTPDECARB_RXN
   H+ + Orotidine 5'-phosphate -> CO2 + UMP  (cytosol)
   Genes: AT3G54470 or BSU15550 or YEL021W or EG10809

884. _CHORISMATEMUT_RXN
   Chorismate -> Prephenate  (cytosol)
   Genes: G-279 or G-286 or AT3G29200 or AT5G10870 or AT1G69370 or G-12215 or EG11039 or EG10707

885. _PREPHENATEDEHYDRAT_RXN
   H+ + Prephenate -> 2-oxo-3-phenylpropanoate + H2O + CO2  (cytosol)
   Genes: G-287 or G-14927 or EG10707

886. _PREPHENATEDEHYDROG_RXN
   Prephenate + NAD+ -> 3-(4-Hydroxyphenyl)pyruvate + CO2 + NADH  (cytosol)
   Genes: G-16085 or EG11039

887. _ISOCHORSYN_RXN
   Chorismate <-> Isochorismate  (cytosol)
   Genes: AT1G74710 or G-1662 or G-10531 or G-10532 or VC0773 or G-11711 or G-11718 or EG12362 or EG10261

888. _ISOCHORMAT_RXN
   H2O + Isochorismate -> Pyruvate + 2,3-Dihydro-2,3-dihydroxybenzoate  (cytosol)
   Genes: G-10614 or VC0771 or EG10260

889. _DHBDEHYD_RXN
   2,3-Dihydro-2,3-dihydroxybenzoate + NAD+ -> 2,3-Dihydroxybenzoate + NADH + H+  (cytosol)
   Genes: G-10616 or VC0774 or EG10259

890. _RXN_12345
   Chorismate -> 3-[(1-carboxylatovinyl)oxy]benzoate + H2O  (cytosol)
   Genes: G-12801 or G-17743 or G-11332

891. _CHORPYRLY_RXN
   Chorismate -> 4-Hydroxybenzoate + Pyruvate  (cytosol)
   Genes: G-17958 or G-34507 or G-44338 or G185E-7203 or G-55295 or G-58116 or G-58118 or EG11369

892. _2739_RXN
   Hpr-Histidine + Phosphoenolpyruvate -> Pyruvate + Hpr-pi-phospho-L-histidines  (cytosol)
   Genes: EG10789

893. _2_METHYLCITRATE_DEHYDRATASE_RXN
   (2S,3S)-2-hydroxybutane-1,2,3-tricarboxylic acid -> Cis-2-Methylaconitate + H2O  (cytosol)
   Genes: G-10383 or G6199

894. _PTAALT_RXN
   Propanoyl-CoA + Phosphate <-> Propanoyl phosphate + CoA  (cytosol)
   Genes: STM2047 or EG20173

895. _PROPKIN_RXN
   ADP + Propanoyl phosphate -> ATP + CH3-CH2-COO(-)  (cytosol)
   Genes: STM2057 or EG10027 or EG11172

896. _DIAMINOPIMEPIM_RXN
   LL-2,6-Diaminoheptanedioate -> Meso-2,6-Diaminoheptanedioate  (cytosol)
   Genes: G-4881 or G-5086 or EG10209

897. _DIAMINOPIMDECARB_RXN
   Meso-2,6-Diaminoheptanedioate + H+ -> L-Lysine + CO2  (cytosol)
   Genes: G-5081 or AT3G14390 or AT5G11880 or EG10549

898. _LYSINE_23_AMINOMUTASE_RXN
   L-Lysine -> (3S)-3,6-Diaminohexanoate  (cytosol)
   Genes: G-9484 or G-10292

899. _BETA_LYSINE_56_AMINOMUTASE_RXN
   (3S)-3,6-Diaminohexanoate <-> (3S,5S)-3,5-diaminocaproic acid  (cytosol)
   Genes: G-9489 or G-9488 or G-10294 or G-10293

900. _14111_RXN
   (3S,5S)-3,5-diaminocaproic acid + NAD+ + H2O -> H+ + (5S)-5-amino-3-oxohexanoic acid + Ammonia + NADH  (cytosol)
   Genes: G-10291

901. _LYSINE__TRNA_LIGASE_RXN
   L-Lysine + TRNA(Lys) + ATP <-> L-Lysine-tRNA (Lys) + Diphosphate + AMP  (cytosol)
   Genes: EG10553 or EG10552

902. _LYSDECARBOX_RXN
   L-Lysine + H+ -> 1,5-Diaminopentane + CO2  (cytosol)
   Genes: G-9554 or SCO2782 or G-11637 or G-11647 or G6094 or EG10131

903. _DIAMINOPIMELATE_DEHYDROGENASE_RXN
   (2S)-2-amino-6-oxoheptanedioic acid + Ammonia + NADPH + H+ <-> Meso-2,6-Diaminoheptanedioate + NADP+ + H2O  (cytosol)
   Genes: G-5087 or G-5101

904. _RXN_7746
   H+ + (2S)-2-methyl-3-oxobutanedioic acid -> 2-Oxobutanoate + CO2  (cytosol)

905. _GLYCINE__TRNA_LIGASE_RXN
   TRNA(Gly) + Glycine + ATP <-> Glycyl-tRNA(Gly) + Diphosphate + AMP  (cytosol)
   Genes: EG10409 or EG10410

906. _SPONTPRO_RXN
   L-Glutamate 5-semialdehyde <-> H+ + H2O + (2S)-3,4-dihydro-2H-pyrrole-2-carboxylate  (cytosol)

907. _PYRROLINECARBREDUCT_RXN
   (2S)-3,4-dihydro-2H-pyrrole-2-carboxylate + NADH + 2 H+ -> L-Proline + NAD+  (cytosol)
   Genes: G-319 or G-80522 or HS06848 or YER023W or EG10769

908. _4_HYDROXYBUTYRATE_DEHYDROGENASE_RXN
   Succinic semialdehyde + NADH + H+ -> Gamma-hydroxybutyrate + NAD+  (cytosol)
   Genes: G-10251 or G-10272 or EG11847

909. _SUCCDIAMINOPIMDESUCC_RXN
   H2O + N-Succinyl-LL-2,6-diaminoheptanedioate -> LL-2,6-Diaminoheptanedioate + Succinate  (cytosol)
   Genes: G-4921 or EG10208

910. _RXN_4821
   H+ + (2S)-2,3,4,5-tetrahydropyridine-2,6-dicarboxylate + H2O -> (2S)-2-amino-6-oxoheptanedioic acid  (cytosol)

911. _12113_RXN
   3-Phospho-D-glyceroyl phosphate + NADPH + H+ -> Glyceraldehyde 3-phosphate + Phosphate + NADP+  (cytosol)
   Genes: AT3G26650

912. _RXN0_6575
   H+ + 6-carboxy-5,6,7,8-tetrahydropterin -> 7-deaza-7-carboxyguanine + Ammonia  (cytosol)
   Genes: BSU13740

913. _RXN_12093
   7-deaza-7-carboxyguanine + Ammonia + ATP <-> H+ + 7-cyano-7-carbaguanine + ADP + Phosphate + H2O  (cytosol)
   Genes: BSU13720 or G6245

914. _RXN0_4022
   7-cyano-7-carbaguanine + 2 NADPH + 3 H+ <-> 7-aminomethyl-7-deazaguanine + 2 NADP+  (cytosol)
   Genes: G7452

915. _RXN0_1402
   Alpha-D-Ribose 1-phosphate + ATP -> ADP + 1,5-di-O-phosphonato-alpha-D-ribofuranose + H+  (cytosol)

916. _HYDROXYPYRUVATE_REDUCTASE_RXN
   Hydroxypyruvate + NADH + H+ <-> (R)-Glycerate + NAD+  (cytosol)
   Genes: G-2881 or G-3341 or HS06275 or AT1G12550 or AT1G79870

917. _GKI_RXN
   (R)-Glycerate + ATP -> H+ + D-Glycerate 2-phosphate + ADP  (cytosol)
   Genes: G-80400 or G-3281 or G-11773 or G6283 or EG11175

918. _GLYCERATE_DEHYDROGENASE_RXN
   H+ + Hydroxypyruvate + NADH <-> (R)-Glycerate + NAD+  (cytosol)
   Genes: AT1G68010

919. _GLY3KIN_RXN
   (R)-Glycerate + ATP -> H+ + 3-Phospho-D-glycerate + ADP  (cytosol)
   Genes: AT1G80380 Closed in the default model.

920. _RXN1_42
   (3R)-3-Hydroxybutanoyl-CoA <-> CoA + PHB  (cytosol)
   Genes: G-9970 or G6751

921. _31175_RXN
   PHB + H2O -> (R)-3-Hydroxybutanoate  (cytosol)
   Genes: G-12287

922. _3_HYDROXYBUTYRATE_DEHYDROGENASE_RXN
   (R)-3-Hydroxybutanoate + NAD+ -> Acetoacetate + NADH + H+  (cytosol)
   Genes: HS08987 or HS08579

923. _ACETOACETYL_COA_HYDROLASE_RXN
   H2O + Acetoacetyl-CoA -> H+ + Acetoacetate + CoA  (cytosol)
   Genes: G-105 or G-106

924. _13154_RXN
   Precorrin 6A + NADPH + H+ <-> Precorrin 6B + NADP+  (cytosol)
   Genes: G-488

925. _5412_RXN
   H+ + Precorrin 8 <-> Hydrogenobyrinate  (cytosol)
   Genes: G-490

926. _RXN_9234
   2-[(2E,6E,10E,14E,18E,22E,26E,30E,34E)-3,7,11,15,19,23,27,31,35,39-decamethyltetraconta-2,6,10,14,18,22,26,30,34,38-decaen-1-yl]-6-methoxyphenol + O2 + NADPH + H+ -> 2-[(2E,6E,10E,14E,18E,22E,26E,30E,34E)-3,7,11,15,19,23,27,31,35,39-decamethyltetraconta-2,6,10,14,18,22,26,30,34,38-decaen-1-yl]-6-methoxybenzene-1,4-diol + H2O + NADP+  (cytosol)
   Genes: G-55029

927. _RXN_9241
   2-methoxy-6-(all-trans-nonaprenyl)phenol + O2 + NADPH + H+ -> 2-methoxy-6-[(2E,6E,10E,14E,18E,22E,26E,30E)-3,7,11,15,19,23,27,31,35-nonamethylhexatriaconta-2,6,10,14,18,22,26,30,34-nonaen-1-yl]benzene-1,4-diol + H2O + NADP+  (cytosol)
   Genes: G-55023

928. _RXN_9226
   2-[(2E,6E,10E,14E,18E,22E)-3,7,11,15,19,23,27-heptamethyloctacosa-2,6,10,14,18,22,26-heptaen-1-yl]-6-methoxyphenol + O2 + NADPH + H+ -> 2-[(2E,6E,10E,14E,18E,22E)-3,7,11,15,19,23,27-heptamethyloctacosa-2,6,10,14,18,22,26-heptaen-1-yl]-6-methoxybenzene-1,4-diol + H2O + NADP+  (cytosol)

929. _RXN_8999
   8 Isopentenyl diphosphate + Farnesyl diphosphate -> 8 Diphosphate + Di trans poly cis Undecaprenyl diphosphate  (cytosol)
   Genes: G6092

930. _UNDECAPRENYL_DIPHOSPHATASE_RXN
   Di trans poly cis Undecaprenyl diphosphate + H2O -> H+ + (2Z,6Z,10Z,14Z,18Z,22Z,26Z,30Z,34E,38E)-3,7,11,15,19,23,27,31,35,39,43-undecamethyltetratetraconta-2,6,10,14,18,22,26,30,34,38,42-undecaen-1-yl phosphate + Phosphate  (cytosol)
   Genes: EG11665 or EG10705 or G6439

931. _FARNESYLTRANSTRANSFERASE_RXN
   Farnesyl diphosphate + Isopentenyl diphosphate -> Geranylgeranyl diphosphate + Diphosphate  (cytosol)
   Genes: AT4G36810 or AT2G23800 or AT3G14550 or AT2G18640 or AT1G49530 or G-9077 or GGPS1-C or YPL069C or G-11193 or HS07859 or G-11385 or G-11337 or G-12457 or G-17754 or G-27103 or G-27190 or G-44223 or G-44224 or G-44303

932. _FERREDOXIN__NITRITE_REDUCTASE_RXN
   Nitrite + 8 H+ + 6 Reduced ferredoxin -> Ammonia + 6 Oxidized ferredoxin + 2 H2O  (cytosol)
   Genes: SYNPCC7942_1240

933. _1772_RXN
   Nitrate + 2 H+ + 2 Reduced ferredoxin -> Nitrite + 2 Oxidized ferredoxin + H2O  (cytosol)
   Genes: G-10230 or G-10231

934. _ACYLCOASYN_RXN
   2,3,4-saturated fatty acid(1-) + CoA + ATP <-> 2,3,4-saturated fatty acyl CoA(4-) + Diphosphate + AMP  (cytosol)
   Genes: AT3G05970 or AT5G27600 or HS07766 or HS06695 or HS05377 or HS02532 or HS00935 or HS01349 or HS15193 or HS04703 or YER015W or EG12357 or EG11530

935. _ENOYL_COA_DELTA_ISOM_RXN
   cis-3-Enoyl-CoA <-> 2,3-trans-enoyl CoA  (cytosol)
   Genes: G-9338 or YLR284C or HS03615 or G1G01-2277 or G7212 or EG10279

936. _RXN_13615
   Decanoyl CoA + ETF-Oxidized + H+ -> Trans-Dec-2-enoyl-CoA + ETF-Reduced  (cytosol)
   Genes: G-15308 or HS04089

937. _RXN_13616
   Trans-Dec-2-enoyl-CoA + H2O -> (S)-3-Hydroxydecanoyl-CoA  (cytosol)
   Genes: G-15310

938. _RXN_12490
   (S)-3-Hydroxydecanoyl-CoA + NAD+ -> 3-Oxodecanoyl-CoA + NADH + H+  (cytosol)
   Genes: G-15310

939. _RXN_13617
   3-Oxodecanoyl-CoA + CoA -> Octanoyl-CoA (n-C8:0CoA) + Acetyl-CoA  (cytosol)
   Genes: G-15309

940. _ISOLEUCINE__TRNA_LIGASE_RXN
   TRNA(Ile) + L-Isoleucine + ATP <-> L-Isoleucyl-tRNA(Ile) + Diphosphate + AMP  (cytosol)
   Genes: EG10492

941. _HISTIDPHOS_RXN
   L-Histidinol phosphate + H2O -> L-Histidinol + Phosphate  (cytosol)
   Genes: G-10904 or AT4G39120 or G18NG-10362 or EG10727 or EG10445

942. _HISTOLDEHYD_RXN
   L-Histidinol + NAD+ <-> H+ + (2S)-2-amino-3-(1H-imidazol-4-yl)propanal + NADH  (cytosol)
   Genes: EG10447

943. _HISTALDEHYD_RXN
   (2S)-2-amino-3-(1H-imidazol-4-yl)propanal + NAD+ + H2O -> 2 H+ + L-Histidine + NADH  (cytosol)
   Genes: EG10447

944. _HISTIDINE_AMMONIA_LYASE_RXN
   L-Histidine <-> Ammonia + Urocanate  (cytosol)
   Genes: G-9038 or G-9037 or HS01466

945. _UROCANATE_HYDRATASE_RXN
   Urocanate + H2O -> 3-(5-oxo-1,4-dihydroimidazol-4-yl)propanoic acid  (cytosol)
   Genes: G-303 or G-9042

946. _IMIDAZOLONEPROPIONASE_RXN
   3-(5-oxo-1,4-dihydroimidazol-4-yl)propanoic acid + H2O <-> N-Formimidoyl-L-glutamate  (cytosol)
   Genes: G-304 or G-9043

947. _FORMIMINOGLUTAMATE_DEIMINASE_RXN
   H2O + N-Formimidoyl-L-glutamate <-> Ammonia + N-Formyl-L-glutamate  (cytosol)
   Genes: G-9040

948. _N_FORMYLGLUTAMATE_DEFORMYLASE_RXN
   N-Formyl-L-glutamate + H2O -> L-Glutamate + Formate  (cytosol)
   Genes: G-9041

949. _HISTIDINE__TRNA_LIGASE_RXN
   TRNA(His) + L-Histidine + ATP <-> L-Histidyl-tRNA(His) + Diphosphate + AMP  (cytosol)
   Genes: EG10453

950. _ARGININE__TRNA_LIGASE_RXN
   TRNA(Arg) + L-Arginine + ATP <-> L-Arginyl-tRNA(Arg) + Diphosphate + AMP  (cytosol)
   Genes: EG10071

951. _ARGDECARBOX_RXN
   H+ + L-Arginine -> CO2 + Agmatine  (cytosol)
   Genes: G-273 or G-7 or G-11428 or G-11429 or G-11430 or G-11431 or G-11432 or G-14582 or G-15131 or HS06971 or EG11501 or EG10959

952. _AGMATINE_DEIMINASE_RXN
   H2O + Agmatine -> Ammonia + N-Carbamoylputrescine  (cytosol)
   Genes: G-1821 or G-29 or G-15132

953. _N_CARBAMOYLPUTRESCINE_AMIDASE_RXN
   2 H+ + N-Carbamoylputrescine + H2O -> Putrescine + CO2 + Ammonia  (cytosol)
   Genes: G-1261 or G-37 or G-15133

954. _AGMATIN_RXN
   H2O + Agmatine -> Urea + Putrescine  (cytosol)
   Genes: G-274 or HS04051 or EG10960

955. _11139_RXN
   L-Malate + NAD+ -> Pyruvate + CO2 + NADH  (cytosol)
   Genes: EG10948 or G-44091 or G-17799 or YKL029C

956. _MALIC_NADP_RXN
   L-Malate + NADP+ -> Pyruvate + CO2 + NADPH  (cytosol)
   Genes: G7293 or me1

957. _MALATE__COA_LIGASE_RXN
   L-Malate + CoA + ATP <-> Phosphate + (3S)-3-Carboxy-3-hydroxypropanoyl-CoA + ADP  (cytosol)
   Genes: G-3284 or G-3285

958. _AIRCARBOXY_RXN
   5-Aminoimidazole ribonucleotide + CO2 -> 5-amino-1-(5-phospho-D-ribosyl)imidazole-4-carboxylate + 2 H+  (cytosol)
   Genes: YOR128C or HS05155

959. _GALACTUROISOM_RXN
   D-Galacturonate <-> D-Tagaturonate  (cytosol)
   Genes: G-15952 or G81

960. _ALTRO_OXIDOREDUCT_RXN
   H+ + NADH + D-Tagaturonate <-> NAD+ + D-Altronate  (cytosol)
   Genes: EG11065

961. _ALTRODEHYDRAT_RXN
   D-Altronate -> H2O + 2-Dehydro-3-deoxy-D-gluconate  (cytosol)
   Genes: EG12734

962. _DEOXYGLUCONOKIN_RXN
   2-Dehydro-3-deoxy-D-gluconate + ATP -> H+ + 2-Dehydro-3-deoxy-D-gluconate 6-phosphate + ADP  (cytosol)
   Genes: G-3767 or G-12013 or G-15926 or G-15949 or G-44177 or EG12253

963. _111127_RXN
   (4S)-4,6-Dihydroxy-2,5-dioxohexanoate + NADH + H+ <-> 2-Dehydro-3-deoxy-D-gluconate + NAD+  (cytosol)
   Genes: G-12012 or G-43934 or G-44176 or EG12361

964. _GLUCONOLACT_RXN
   D Glucono 1 5 lactone + H2O -> H+ + D-Gluconate  (cytosol)
   Genes: G-10110

965. _GLUCONOKIN_RXN
   ATP + D-Gluconate -> H+ + 6-Phospho-D-gluconate + ADP  (cytosol)
   Genes: HS14230 or EG12629 or EG12152

966. _GLUCONATE_5_DEHYDROGENASE_RXN
   5-Dehydro-D-gluconate + NADH + H+ <-> D-Gluconate + NAD+  (cytosol)
   Genes: G7892

967. _RXN_5822
   NADP+ + H2O -> NAD+ + Phosphate  (cytosol)
   Genes: G-6361 or EG10727

968. _NADPYROPHOSPHAT_RXN
   NAD+ + H2O -> AMP + NMN + 2 H+  (cytosol)
   Genes: YGL067W or G-6321 or G-6341

969. _RXN_5841
   NMN + H2O <-> N Ribosylnicotinamide + Phosphate  (cytosol)
   Genes: G-6321 or G-6361 or HS05981

970. _RIBOSYLNICOTINAMIDE_KINASE_RXN
   N Ribosylnicotinamide + ATP -> H+ + NMN + ADP  (cytosol)
   Genes: G-6302 or G3O-4113 or EG11335

971. _NMNNUCLEOSID_RXN
   NMN + H2O -> D-Ribose 5-phosphate + Nicotinamide + H+  (cytosol)

972. _RIBOKIN_RXN
   ATP + D-Ribose <-> D-Ribose 5-phosphate + ADP + H+  (cytosol)
   Genes: AT1G17160 or EG10818

973. _NICOTINAMID_RXN
   Nicotinamide + H2O -> Ammonia + Nicotinate  (cytosol)
   Genes: YGL037C or G-11947 or EG11135

974. _2771_RXN
   H+ + NMN + ATP <-> NAD+ + Diphosphate  (cytosol)
   Genes: G-6301 or G-6302 or G-9458 or YLR328W or YGR010W or HS10701 or HS08173 or HS08953 or EG11335

975. _MYO_INOSITOL_2_DEHYDROGENASE_RXN
   Myo-Inositol + NAD+ <-> 2-Inosose + NADH + H+  (cytosol)
   Genes: G-15937 or BSU39700 or G-15941

976. _MYO_INOSOSE_2_DEHYDRATASE_RXN
   2-Inosose -> H2O + D-2,3-Diketo 4-deoxy-epi-inositol  (cytosol)
   Genes: G-15936 or BSU39720

977. _RXN_14149
   D-2,3-Diketo 4-deoxy-epi-inositol + H2O -> 5-Deoxy glucuronic acid + H+  (cytosol)
   Genes: BSU39730

978. _RXN_14150
   5-Deoxy glucuronic acid <-> 2-Deoxy-5-keto-D-gluconic acid  (cytosol)
   Genes: BSU39750

979. _5_DEHYDRO_2_DEOXYGLUCONOKINASE_RXN
   2-Deoxy-5-keto-D-gluconic acid + ATP <-> H+ + 2-Deoxy-5-keto-D-gluconic acid 6-phosphate + ADP  (cytosol)
   Genes: BSU39740

980. _GDPKIN_RXN
   GDP + ATP <-> GTP + ADP  (cytosol)
   Genes: HS04463 or HS00300 or AT4G09320 or YKL067W or EG10650 or EG10032

981. _GDPPYPHOSKIN_RXN
   ATP + GDP -> AMP + Guanosine 3',5'-bis(diphosphate) + H+  (cytosol)
   Genes: EG10966 or EG10835

982. _PPGPPSYN_RXN
   Guanosine 3',5'-bis(diphosphate) + H2O -> Diphosphate + GDP  (cytosol)
   Genes: EG10966

983. _GTPPYPHOSKIN_RXN
   ATP + GTP <-> Guanosine 3'-diphosphate 5'-triphosphate + AMP + H+  (cytosol)
   Genes: EG10835

984. _RXN0_6427
   Guanosine 3'-diphosphate 5'-triphosphate + H2O -> GTP + Diphosphate  (cytosol)
   Genes: EG10966

985. _PPPGPPHYDRO_RXN
   H2O + Guanosine 3'-diphosphate 5'-triphosphate -> H+ + Phosphate + Guanosine 3',5'-bis(diphosphate)  (cytosol)
   Genes: EG10413

986. _4_CARBOXYMUCONOLACTONE_DECARBOXYLASE_RXN
   H+ + (2R)-2-(carboxymethyl)-5-oxo-2,5-dihydrofuran-2-carboxylic acid -> CO2 + 5-Oxo-4,5-dihydrofuran-2-acetate  (cytosol)
   Genes: G-2288

987. _3_OXOADIPATE_ENOL_LACTONASE_RXN
   H2O + 5-Oxo-4,5-dihydrofuran-2-acetate -> H+ + 3-Oxoadipate  (cytosol)
   Genes: G-2289

988. _5512_RXN
   (2R)-2-(carboxymethyl)-5-oxo-2,5-dihydrofuran-2-carboxylic acid -> H+ + Cis,cis-Butadiene-1,2,4-tricarboxylate  (cytosol)
   Genes: G-2287 or G-10852

989. _RXN_9555
   Cis-octadec-11-enoyl-[acyl-carrier protein] (n-C18:1) + H2O <-> (11Z)-octadec-11-enoate + Acyl carrier protein + H+  (periplasm)
   Genes: EG11542

990. _GTP_CYCLOHYDRO_I_RXN
   GTP + H2O -> H+ + Formate + (2R,3S)-3-(2-amino-4-oxo-3,4,7,8-tetrahydropteridin-6-yl)-2,3-dihydroxypropyl tetrahydrogen triphosphate  (cytosol)
   Genes: G-6781 or AT3G07270 or HS05586 or BSU22780 or G-17940 or EG11375

991. _H2NEOPTERINP3PYROPHOSPHOHYDRO_RXN
   (2R,3S)-3-(2-amino-4-oxo-3,4,7,8-tetrahydropteridin-6-yl)-2,3-dihydroxypropyl tetrahydrogen triphosphate + H2O -> H+ + Dihydroneopterin monophosphate + Diphosphate  (cytosol)
   Genes: G-10191 or AT1G68760 or EG11138

992. _DIHYDRONEOPTERIN_MONO_P_DEPHOS_RXN
   Dihydroneopterin monophosphate + H2O -> Dihydroneopterin + Phosphate  (cytosol)

993. _H2NEOPTERINALDOL_RXN
   Dihydroneopterin -> Glycolaldehyde + 6-hydroxymethyl dihydropterin  (cytosol)
   Genes: G-6762 or AT3G11750 or G-15928 or G-34501 or EG11673

994. _H2PTERIDINEPYROPHOSPHOKIN_RXN
   6-hydroxymethyl dihydropterin + ATP <-> H+ + 6-hydroxymethyl-dihydropterin pyrophosphate + AMP  (cytosol)
   Genes: G-6819 or G-15929 or G-34502 or EG11374

995. _RXN_10080
   4-Methylcatechol + O2 -> (2Z,4Z)-3-methylhexa-2,4-dienedioic acid + 2 H+  (cytosol)
   Genes: G-11012

996. _RXN_10081
   (2Z,4Z)-3-methylhexa-2,4-dienedioic acid + H+ -> (2-methyl-5-oxo-2,5-dihydrofuran-2-yl)acetic acid  (cytosol)
   Genes: G-11013

997. _549914_RXN
   (2-methyl-5-oxo-2,5-dihydrofuran-2-yl)acetic acid -> (3-methyl-5-oxo-2,5-dihydrofuran-2-yl)acetic acid  (cytosol)
   Genes: G-11216

998. _RXN_10082
   (3-methyl-5-oxo-2,5-dihydrofuran-2-yl)acetic acid -> 4-Methyl-3-oxoadipate-enol-lactone  (cytosol)
   Genes: G-11217

999. _RXN_10083
   4-Methyl-3-oxoadipate-enol-lactone + H2O -> 4-Methyl-3-oxoadipate + H+  (cytosol)

1000. _ALDOSE1EPIM_RXN
   Beta D-Galactose <-> D-Galactose  (cytosol)
   Genes: G-4582 or G-4661 or HS07125 or EG11698

1001. _GALACTOKIN_RXN
   D-Galactose + ATP -> H+ + Alpha-D-Galactose 1-phosphate + ADP  (cytosol)
   Genes: G-182 or AT3G06580 or G-12066 or HS03112 or EG10363

1002. _RXN_16475
   5 Dehydro 4 deoxy D glucuronate -> (3R,4S)-2,3,4-trihydroxy-3,4-dihydro-2H-pyran-6-carboxylic acid  (cytosol)

1003. _53117_RXN
   5 Dehydro 4 deoxy D glucuronate <-> (4S)-4,6-Dihydroxy-2,5-dioxohexanoate  (cytosol)
   Genes: G-14833 or G-43933 or G7463

1004. _NITRITE_REDUCTASE_CYTOCHROME_RXN
   a reduced c-type cytochrome + Nitrite + 2 H+ -> Cytochromes-C-Oxidized + Nitric oxide + H2O  (periplasm)
   Genes: G-10242 or G-11739 or G-15265 or G-15278 or G-15395 or G-80456 Closed in the default model.

1005. _NITRIC_OXIDE_REDUCTASE_RXN
   2 a reduced c-type cytochrome + 2 Nitric oxide + 2 H+ -> 2 Cytochromes-C-Oxidized + Nitrous oxide + H2O  (periplasm)
   Genes: G-15280 or G-15279 or G-15277 or G-15276 or G-15264 or G-15263 or G-15261 or G-15266 or G-15267 or G-253 or G-254

1006. _RXN_12130
   2 a reduced c-type cytochrome + Nitrous oxide + 2 H+ -> 2 Cytochromes-C-Oxidized + Nitrogen + H2O  (periplasm)
   Genes: G-255 or G-80455

1007. _RXN_12171
   Phosphate + Linear maltodextrin -> 1-O-phosphono-alpha-D-glucopyranose  (cytosol)
   Genes: G-12579

1008. _RXN_12190
   starch + H2O <-> Linear maltodextrin + Maltose + D-Glucose  (extracellular)
   Genes: G-12577

1009. _111292_RXN
   1,5-Anhydro-D-fructose + NADH + H+ <-> (2R,3S,4R,5R)-2-(hydroxymethyl)oxane-3,4,5-triol + NAD+  (cytosol)
   Genes: G-12574

1010. _RXN_13064
   (2R,3S,4R,5R)-2-(hydroxymethyl)oxane-3,4,5-triol + O2 + FADH2 -> D-Mannose + FAD + H2O  (cytosol)

1011. _PROPANEDIOL_DEHYDRATASE_RXN
   (S)-Propane-1,2-diol -> Propanal + H2O  (cytosol)
   Genes: G-80415 or STM2040 or STM2041 or STM2042

1012. _RXN_13198
   Propanal + NADH + H+ -> 1-Propanol + NAD+  (cytosol)
   Genes: STM2052 or G3O-32155

1013. _RXN_12736
   Propanal + CoA + NAD+ -> Propanoyl-CoA + NADH + H+  (cytosol)
   Genes: G-14733 or G-14749 or G185E-7812 or STM2051

1014. _RXN_13614
   1-nonanecarboxylate + ATP + CoA -> Decanoyl CoA + AMP + Diphosphate  (cytosol)
   Genes: G-15306 or G-15307

1015. _DEOXYCYTIDINE_KINASE_RXN
   Deoxycytidine + ATP -> DCMP + ADP  (cytosol)
   Genes: HS08100 or BSU00140 or AT1G72040

1016. _RXN_7913
   ATP + DCMP -> ADP + DCDP  (cytosol)
   Genes: HS08663 or AT5G26667 or G-180 or EG11265

1017. _CYTIDEAM_RXN
   H+ + H2O + Deoxycytidine -> Deoxyuridine + Ammonia  (cytosol)
   Genes: HS08334 or AT2G19570 or YLR245C or BSU25300 or EG10137

1018. _DURIDKI_RXN
   Deoxyuridine + ATP -> H+ + DUMP + ADP  (cytosol)
   Genes: G-15530 or HS09420 or HS09657 or AT5G23070 or AT3G07800 or AT1G72040 or GJAJ-5254 or EG10994

1019. _ADENYL_KIN_RXN
   AMP + ATP -> 2 ADP  (cytosol)
   Genes: HS07943 or YDR226W or AT5G60340 or EG10032

1020. _SYNEPHRINE_DEHYDRATASE_RXN
   (-)-4-hydroxy-alpha-[(methylamino)methyl]benzenemethanol -> 4-Hydroxyphenylacetaldehyde + Mma  (cytosol)

1021. _OCTOPAMINE_DEHYDRATASE_RXN
   1-(4-Hydroxyphenyl)-2-aminoethanol -> 4-Hydroxyphenylacetaldehyde + Ammonia  (cytosol)

1022. _RXN6666_4
   Dopamine + H2O + O2 -> 3,4-Dihydroxyphenylacetaldehyde + Ammonia + Hydrogen peroxide  (cytosol)
   Genes: HS01798 or G-17923 or G-17924

1023. _RXN6666_5
   3,4-Dihydroxyphenylacetaldehyde + NAD+ + H2O -> 2 H+ + 3-4-Dihydroxyphenylacetate + NADH  (cytosol)
   Genes: HS01061

1024. _RXN_5821
   Tyramine + O2 + H2O -> 4-Hydroxyphenylacetaldehyde + Ammonia + Hydrogen peroxide  (cytosol)
   Genes: G-17923 or G-17924

1025. _GTP_CYCLOHYDRO_II_RXN
   GTP + 3 H2O -> 2,5-Diamino-6-(ribosylamino)-4-(3H)-pyrimidinone 5'-phosphate + Formate + Diphosphate + 2 H+  (cytosol)
   Genes: YBL033C or AT5G64300 or G-34500 or G-58286 or EG11331

1026. _RXN_15730
   2,5-Diamino-6-(ribosylamino)-4-(3H)-pyrimidinone 5'-phosphate -> Dihydroneopterin monophosphate + H2O  (cytosol)
   Genes: G-34499

1027. _RIBOFLAVINSYNDEAM_RXN
   H+ + H2O + 2,5-Diamino-6-(ribosylamino)-4-(3H)-pyrimidinone 5'-phosphate <-> 5-Amino-6-(5'-phosphoribosylamino)uracil + Ammonia  (cytosol)
   Genes: AT4G20960 or G-58287 or EG11321

1028. _RIBOFLAVINSYNREDUC_RXN
   5-Amino-6-(5'-phosphoribosylamino)uracil + NADPH + H+ <-> 5-Amino-6-(5'-phosphoribitylamino)uracil + NADP+  (cytosol)
   Genes: G-15493 or G-58287 or EG11321

1029. _RIBOPHOSPHAT_RXN
   5-Amino-6-(5'-phosphoribitylamino)uracil + H2O -> 4-(1-D-Ribitylamino)-5-aminouracil + Phosphate  (cytosol)
   Genes: BSU04040 or G6442 or EG11202

1030. _RXN_9533
   (R)-3-Hydroxydodecanoyl-[acyl-carrier protein] <-> Trans-Dodec-2-enoyl-[acyl-carrier protein] + H2O  (cytosol)
   Genes: G185E-6762 or G-44009 or G66-33210 or EG11284

1031. _RXN_16614
   Trans-Dodec-2-enoyl-[acyl-carrier protein] <-> 3Z-dodec-3-enoyl-ACPs  (cytosol)
   Genes: G-44009

1032. _RXN0_5225
   N-(N-acetyl-4-O-(2-(acetylamino)-2-deoxy-beta-D-glucopyranosyl)-1,6-anhydro-beta-muramoyl)-L-alanyl-D-gamma-glutamyl-(6R)-6-carboxy-L-lysyl-D-alanine + H2O <-> N-Acetyl-D-glucosamine(anhydrous)N-Acetylmuramic acid + CPD0-1082  (cytosol)
   Genes: G-55111 or G6452 or EG10041

1033. _RXN0_5226
   N-Acetyl-D-glucosamine(anhydrous)N-Acetylmuramic acid + H2O <-> 2-Acetamido-2-deoxy-D-glucose + (2R)-2-{[(1R,2S,3R,4R,5R)-4-(acetylamino)-2-hydroxy-6,8-dioxabicyclo[3.2.1]oct-3-yl]oxy}propanoic acid  (cytosol)
   Genes: G-55108 or G6567

1034. _RXN0_4621
   (2R)-2-{[(1R,2S,3R,4R,5R)-4-(acetylamino)-2-hydroxy-6,8-dioxabicyclo[3.2.1]oct-3-yl]oxy}propanoic acid + ATP + H2O <-> H+ + N-acetylmuramate 6-phosphate + ADP  (cytosol)
   Genes: G-55107 or G6880

1035. _RXN0_4641
   N-acetylmuramate 6-phosphate + H2O -> N-Acetyl-D-glucosamine 6-phosphate + D-Lactate  (cytosol)
   Genes: G7263

1036. _RXN0_6485
   H2O -> CPD0-2350 + CPD0-2352  (cytosol)
   Genes: EG10859

1037. _RXN0_6481
   CPD0-2352 + Phosphate -> CPD0-2354 + Ribonucleoside diphosphate  (cytosol)

1038. _RXN0_6483
   CPD0-2352 <-> CPD0-2354 + ribonucleoside 5'-monophosphate  (cytosol)
   Genes: EG11547 or EG10858

1039. _RXN0_6480
   CPD0-2354 + H2O -> an uncharged tRNA + a tRNA fragment  (cytosol)
   Genes: EG10862 or EG30069

1040. _31265_RXN
   CPD0-2352 + H2O -> CPD0-2353 + a tRNA fragment  (cytosol)
   Genes: EG10862 or EG30069

1041. _RXN0_6484
   CPD0-2353 -> an uncharged tRNA + a nucleoside 5'-monophosphate  (cytosol)
   Genes: EG11547 or EG10858

1042. _RXN0_6479
   CPD0-2351 + H2O <-> CPD0-2352 + a nucleoside 5'-monophosphate  (cytosol)
   Genes: EG11620 or EG10743

1043. _RXN0_6482
   CPD0-2353 + Phosphate -> an uncharged tRNA + Ribonucleoside diphosphate  (cytosol)

1044. _RXN0_6478
   H2O -> CPD0-2350 + CPD0-2351  (cytosol)
   Genes: EG10859

1045. _RXN0_4222
   CPD0-2351 + H2O -> CPD0-2354 + ribonucleoside 5'-monophosphate  (cytosol)
   Genes: G7175

1046. _RXN0_6732
   PHOSPHONOMETHYL GROUP + ATP -> UXNHAIRVTPGNPL-KVTDHHQDSA-J + Adenine  (cytosol)
   Genes: EG10718 or EG10716 or EG10717 or EG10721

1047. _RXN0_6733
   UXNHAIRVTPGNPL-KVTDHHQDSA-J + H2O -> 1-O-(methylphosphinato)-5-O-phosphonato-alpha-D-ribofuranose + Diphosphate + H+  (cytosol)
   Genes: EG10722

1048. _RXN_16685
   CPD-17927 <-> CPD-17985 + Di trans poly cis Undecaprenyl diphosphate + H+  (periplasm)

1049. _RXN_16691
   CPD-17969 <-> CPD-18809 + H+ + Di trans poly cis Undecaprenyl diphosphate  (periplasm)

1050. _RXN_16687
   CPD-17926 <-> CPD-17986 + Di trans poly cis Undecaprenyl diphosphate + H+  (periplasm)

1051. _RXN_16690
   CPD-17947 <-> CPD-17988 + Di trans poly cis Undecaprenyl diphosphate + H+  (periplasm)

1052. _RXN_16689
   CPD-17932 <-> CPD0-2579 + Di trans poly cis Undecaprenyl diphosphate + H+  (periplasm)

1053. _RXN_16688
   CPD-17968 <-> CPD-17987 + Di trans poly cis Undecaprenyl diphosphate + H+  (periplasm)

1054. _RXN_16649
   CPD-17927 + H2O <-> CPD-17926 + D-Alanine  (periplasm)
   Genes: EG10203 or EG10201 or EG11893 or EG12867 or EG10202 or EG10748 or EG10605 or G7265

1055. _RXN_16665
   CPD-17926 + Glycine <-> CPD-17969 + D-Alanine  (periplasm)
   Genes: EG11253

1056. _RXN_16664
   CPD-17926 + H2O <-> CPD-17968 + D-Alanine  (periplasm)
   Genes: EG11253

1057. _RXN_16660
   CPD-17926 + CPD-17931 <-> CPD-17947 + D-Alanine  (periplasm)
   Genes: EG11253 or G6904

1058. _RXN_16659
   CPD-17927 + CPD-17931 <-> CPD-17932 + D-Alanine  (periplasm)
   Genes: EG10748 or EG10605 or EG10341 or EG10606

1059. _RXNMETA_12672
   3'-phosphoadenosine 5'-{3-[(3R)-4-({3-[(2-{[3,8-dioxooct-5-enoyl]sulfanyl}ethyl)amino]-3-oxopropyl}amino)-3-hydroxy-2,2-dimethyl-4-oxobutyl] dihydrogen diphosphate} + NADP+ + H2O -> 3-oxo-5,6-dehydrosuberyl-CoA + NADPH + 2 H+  (cytosol)
   Genes: G6708

1060. _RXNMETA_12671
   3'-phosphoadenosine 5'-{3-[(3R)-4-({3-[(2-{[3,8-dioxooct-5-enoyl]sulfanyl}ethyl)amino]-3-oxopropyl}amino)-3-hydroxy-2,2-dimethyl-4-oxobutyl] dihydrogen diphosphate} -> 2-oxepin-2(3H)-ylideneacetyl-CoA + H2O  (cytosol)
   Genes: G6708

1061. _RXN0_6510
   2-(1,2-epoxy-1,2-dihydrophenyl)acetyl-CoA <-> 2-oxepin-2(3H)-ylideneacetyl-CoA  (cytosol)
   Genes: G-12262

1062. _RXN_9655
   (R)-3-Hydroxydecanoyl-[acyl-carrier protein] <-> Trans-Dec-2-enoyl-[acyl-carrier protein] + H2O  (cytosol)
   Genes: G185E-6762 or G-44021 or G66-33210 or EG11284 or EG10273

1063. _53314_RXN
   Trans-Dec-2-enoyl-[acyl-carrier protein] <-> Cis-delta-3-decenoyl-ACPs  (cytosol)
   Genes: G-44020 or G-44021 or HP0773 or EG10273

1064. _RXN1G_1151
   2 CPD1G-1353 <-> CPD1G-854 + (Glc)2  (periplasm)
   Genes: G185E-8100 or G185E-6081 or G185E-4246

1065. _RXN1G_1150
   2 CPD1G-1346 <-> CPD1G-853 + (Glc)2  (periplasm)
   Genes: G185E-8100 or G185E-6081 or G185E-4246

1066. _RXN1G_1149
   2 CPD1G-1345 <-> CPD1G-852 + (Glc)2  (periplasm)
   Genes: G185E-8100 or G185E-6081 or G185E-4246

1067. _AMP_DEPHOSPHORYLATION_RXN
   AMP + H2O -> Adenosine + Phosphate  (cytosol)
   Genes: HS04074 or HS05981 or EG10727

1068. _TYROSINE__TRNA_LIGASE_RXN
   TRNA(Tyr) + L-Tyrosine + ATP <-> L-Tyrosyl-tRNA(Tyr) + Diphosphate + AMP  (cytosol)
   Genes: EG11043

1069. _LEUCINE__TRNA_LIGASE_RXN
   TRNA(Leu) + L-Leucine + ATP <-> L-Leucyl-tRNA(Leu) + Diphosphate + AMP  (cytosol)
   Genes: EG10532

1070. _BETA_GLUCURONID_RXN
   Acceptor beta-D-glucuronoside + H2O <-> D-Glucuronate + Alcohol  (cytosol)
   Genes: G-58340 or EG11055

1071. _RXN_14693
   D-Glucuronate <-> gluconuronate  (cytosol)

1072. _GLUCUROISOM_RXN
   gluconuronate <-> D-Fructuronate  (cytosol)
   Genes: G-15952 or G81

1073. _MANNONOXIDOREDUCT_RXN
   D-Fructuronate + NADH + H+ <-> D-Mannonate + NAD+  (cytosol)
   Genes: G-15947 or EG20248

1074. _MANNONDEHYDRAT_RXN
   D-Mannonate -> H2O + 2-Dehydro-3-deoxy-D-gluconate  (cytosol)
   Genes: G-15948 or EG11066

1075. _111264_RXN
   L-Idonate + NAD+ <-> 5-Dehydro-D-gluconate + NADH + H+  (cytosol)
   Genes: G7893

1076. _GENTISATE_12_DIOXYGENASE_RXN
   2,5-dihydroxybenzoate + O2 -> (2Z)-4,6-dioxohept-2-enedioate + H+  (cytosol)
   Genes: G-55119 or G-11272 or G-12238 or G-18033 or G-18034

1077. _MALEYLPYRUVATE_ISOMERASE_RXN
   (2Z)-4,6-dioxohept-2-enedioate <-> 3-Fumarylpyruvate  (cytosol)
   Genes: G-11273 or G18NG-12642

1078. _RXN_10445
   3-Fumarylpyruvate + H2O -> H+ + Fumarate + Pyruvate  (cytosol)
   Genes: G-11274 or G-15154

1079. _TOLUENE_4_MONOOXYGENASE_RXN
   Toluene + O2 + NADH + H+ -> P-Cresol + H2O + NAD+  (cytosol)
   Genes: G-1761 or G-1762 or G-1764 or G-1767 or G-1766 or G-1765 or G-8708 or G-8707 or G-8706 or G-8703 or G-8704 or G-8705

1080. _AMINEPHEN_RXN
   Phenethylamine + O2 + H2O -> Phenylacetaldehyde + Ammonia + Hydrogen peroxide  (cytosol)
   Genes: G-10406 or EG13139

1081. _PHENDEHYD_RXN
   Phenylacetaldehyde + H2O + NAD+ -> Phenylacetic acid + NADH + 2 H+  (cytosol)
   Genes: G-11841 or G-38 or G-12088 or G-14769 or HS01061 or G7961

1082. _RXN_10819
   Phenylacetic acid + ATP + CoA <-> Phenylacetyl-CoA + AMP + Diphosphate  (cytosol)
   Genes: G-9384 or G-44233

1083. _RXN0_2042
   Phenylacetyl-CoA + O2 + NADPH + H+ <-> 2-(1,2-epoxy-1,2-dihydrophenyl)acetyl-CoA + NADP+ + H2O  (cytosol)
   Genes: G-12258 or G-12259 or G-12260 or G-12261 or G6710 or G6711 or G6709 or G6713

1084. _SALICYLATE_1_MONOOXYGENASE_RXN
   2 H+ + Salicylate + O2 + NADH -> Catechol + CO2 + H2O + NAD+  (cytosol)
   Genes: G-9821 or G-10948 or G-11011

1085. _CATECHOL_12_DIOXYGENASE_RXN
   Catechol + O2 -> 2 H+ + Cis,cis-Muconate  (cytosol)
   Genes: G-2485 or G-11012 or G-11205

1086. _MUCONATE_CYCLOISOMERASE_RXN
   H+ + Cis,cis-Muconate <-> (+)-Muconolactone  (cytosol)
   Genes: G-2486 or G-11013 or G-11206

1087. _MUCONOLACTONE_DELTA_ISOMERASE_RXN
   (+)-Muconolactone -> 5-Oxo-4,5-dihydrofuran-2-acetate  (cytosol)
   Genes: G-2487 or G-11207 or G-11218

1088. _CATECHOL_23_DIOXYGENASE_RXN
   Catechol + O2 -> 2-Hydroxymuconate semialdehyde + H+  (cytosol)
   Genes: G-2481

1089. _RXN_8527
   2-Hydroxymuconate semialdehyde + H2O + NAD+ -> 2-Hydroxymuconate + NADH + 2 H+  (cytosol)
   Genes: G-2482 or G-11543

1090. _RXN_8529
   2-Hydroxymuconate <-> (3E)-2-oxohex-3-enedioic acid  (cytosol)
   Genes: G-9772 or G-11544 or G-11245

1091. _41177_RXN
   (3E)-2-oxohex-3-enedioic acid + H+ -> (2Z)-2-hydroxypenta-2,4-dienoic acid + CO2  (cytosol)
   Genes: G-9773 or G-10165 or G-11252 or G-11545 or G-11246

1092. _OHMETPYRKIN_RXN
   ATP + 4-Amino-5-hydroxymethyl-2-methylpyrimidine -> H+ + ADP + 4-Amino-2-methyl-5-phosphomethylpyrimidine  (cytosol)
   Genes: AT1G22940 or BSU11710 or G3O-33466 or G3O-34143 or G7259 or G7135

1093. _UDPKIN_RXN
   UDP + ATP <-> UTP + ADP  (cytosol)
   Genes: HS04463 or HS00300 or AT4G09320 or YKL067W or EG10650 or EG10032

1094. _CYTIKIN_RXN
   Cytidine + ATP -> CMP + ADP + H+  (cytosol)
   Genes: HS05429 or HS07003 or YNR012W or G-44363 or EG11701

1095. _CYTIDEAM2_RXN
   H+ + H2O + Cytidine -> Uridine + Ammonia  (cytosol)
   Genes: AT2G19570 or HS08334 or YLR245C or BSU25300 or EG10137

1096. _URIDINE_NUCLEOSIDASE_RXN
   Uridine + H2O -> D-Ribose + Uracil  (cytosol)
   Genes: AT2G36310 or YDR400W or EG11082 or EG12030 or G6358

1097. _ADDALT_RXN
   H+ + H2O + Deoxyadenosine -> Ammonia + Deoxyinosine  (cytosol)
   Genes: HS02191 or EG10030

1098. _SULFATE_ADENYLYLTRANS_RXN
   H+ + Sulfate + ATP -> Adenosine 5'-phosphosulfate + Diphosphate  (cytosol)
   Genes: YJR010W or AT3G22890 or AT4G14680 or AT5G43780 or AT1G19920 or G-9568 or G-9596 or G-12367 or G-12420 or G-12421 or HS07544 or HS06566 or G-18001 or G-18002 or EG10194 or EG10186

1099. _ADENYLYLSULFKIN_RXN
   Adenosine 5'-phosphosulfate + ATP <-> H+ + 3'-Phosphoadenylyl sulfate + ADP  (cytosol)
   Genes: YKL001C or AT2G14750 or AT4G39940 or HS07544 or HS06566 or EG10185

1100. _PYRIDOXKIN_RXN
   Pyridoxal + ATP -> Pyridoxal 5'-phosphate + H+ + ADP  (cytosol)
   Genes: G-15543 or G-15544 or G3O-10 or HS08466 or G6879 or G7259

1101. _PYRAMKIN_RXN
   ATP + Pyridoxamine <-> H+ + ADP + Pyridoxamine 5'-phosphate  (cytosol)
   Genes: G3O-10 or HS08466 or G7259

1102. _PMPOXI_RXN
   O2 + H2O + Pyridoxamine 5'-phosphate -> Ammonia + Hydrogen peroxide + Pyridoxal 5'-phosphate  (cytosol)
   Genes: G-15540 or YBR035C or HS03105 or EG11487

1103. _PNKIN_RXN
   ATP + Pyridoxine -> H+ + ADP + Pyridoxine 5'-phosphate  (cytosol)
   Genes: G3O-10 or HS08466 or G7259

1104. _NAD_KIN_RXN
   NAD+ + ATP <-> H+ + NADP+ + ADP  (cytosol)
   Genes: AT3G21070 or AT1G21640 or G3O-31684 or G3O-30162 or G3O-34081 or HS00233 or EG12192

1105. _RXN_15838
   Nitrite + 2 H+ + a reduced c-type cytochrome -> Nitric oxide + Cytochromes-C-Oxidized + H2O  (periplasm)
   Genes: G-250 Closed in the default model.

1106. _RXN_8506
   NAD+ + FADH2 <-> FAD + NADH + 2 H+  (cytosol)
   Genes: G-11234 or G-11526 or G-80420 or G-80421 or G-80422 or EG10334

1107. _ACYL_COA_DEHYDROGENASE_NADP__RXN
   Palmitoyl-CoA (n-C16:0CoA) -> Acyl-CoA  (cytosol)

1108. _DM_ATP_cy
   ATP + H2O -> ADP + Phosphate + H+  (cytosol)

1109. _ou_CH4
   Methane (_CH4_ou) -> Methane (_CH4_ex)  (extracellular)

1110. _ou_METOH
   Methanol (_METOH_ou) <-> Methanol (_METOH_ex)  (extracellular)

1111. _ou_O2
   O2 (_OXYGEN_MOLECULE_ou) -> O2 (_OXYGEN_MOLECULE_ex)  (extracellular)

1112. _ou_NO3
   Nitrate (_NITRATE_ou) -> Nitrate (_NITRATE_ex)  (extracellular)

1113. _ou_Pi
   Phosphate (_Pi_ou) -> Phosphate (_Pi_ex)  (extracellular)

1114. _ou_FE_2
   Fe2+ (_FE_2_ou) -> Fe2+ (_FE_2_ex)  (extracellular)

1115. _ou_NA_
   Sodium (_NA__ou) -> Sodium (_NA__ex)  (extracellular)

1116. _ou_MG_2
   Magnesium (_MG_2_ou) -> Magnesium (_MG_2_ex)  (extracellular)

1117. _ou_CO_2
   Co2+ (_CO_2_ou) -> Co2+ (_CO_2_ex)  (extracellular)

1118. _ou_CL_
   Chloride (_CL__ou) -> Chloride (_CL__ex)  (extracellular)

1119. _ou_SO4
   Sulfate (_SULFATE_ou) -> Sulfate (_SULFATE_ex)  (extracellular)

1120. _RXN_17391
   CPD-17989 -> N-(N-acetyl-4-O-(2-(acetylamino)-2-deoxy-beta-D-glucopyranosyl)-1,6-anhydro-beta-muramoyl)-L-alanyl-D-gamma-glutamyl-(6R)-6-carboxy-L-lysyl-D-alanine  (periplasm)
   Genes: EG11373 or EG10950 or EG10246 or G7533 or G7410 or G7457 or G6622

1121. _ALKANE_1_MONOOXYGENASE_RXN
   CH3-[CH2]6-CH3 + O2 + 2 H+ + 2 Reduced rubredoxin <-> 1-Octanol + 2 Oxidized rubredoxin + H2O  (cytosol)
   Genes: G185E-7526 or G185E-7524 or G-109 or G-2904 or G-2902

1122. _RUBREDOXIN__NAD__REDUCTASE_RXN
   NADH + Oxidized rubredoxin <-> NAD+ + Reduced rubredoxin + H+  (cytosol)
   Genes: G-2906 or G-109